EMBL GEMs Bacteroides salanitronis DSM 18170: Central Metabolism
Organism: Bacteroides salanitronis DSM 18170
3 reactions and 4 genes.
The model file names no subsystems; reactions are grouped by the subsystem or pathway that their identifiers have in BiGG, VMH, KEGG or MetaCyc, so a group may be only a fragment of its pathway.

1. Fumarate reductase / succinate dehydrogenase (irreversible) (periplasmic, membrane potential dissipating)
   Menaquinone 8 [cytosol] + Succinate [cytosol] + 2 H+ [periplasm] => Fumarate [cytosol] + 2 H+ [cytosol] + Menaquinol 8 [cytosol]
   Genes: WP_013618090.1 and WP_013618091.1 and WP_013618092.1

2. Isobutyryl-CoA mutase, EC 5.4.99.13
   Butanoyl-CoA <=> Isobutyryl-CoA  (cytosol)

3. Pyruvate,phosphate dikinase., EC 2.7.9.1
   ATP + Phosphate + Pyruvate => AMP + H+ + Phosphoenolpyruvate + Diphosphate  (cytosol)
   Genes: WP_013616337.1